A KEGG organism pathway
Organism: Buchnera aphidicola (Cinara tujafilina) (Prokaryotes > Bacteria > Enterobacteria > Buchnera)
Derived from the reference map by orthology, which does not show that the pathway is active here.
Only part of this genome's gene assignments is listed here.

Reaction sequence 1
1. Acetyl-CoA <=> Acetyl phosphate. Acetyl-CoA + Orthophosphate <=> CoA + Acetyl phosphate (R00230, EC 2.3.1.8). Catalysed by phosphate acetyltransferase: pta (BCTU_119).
2. Acetyl phosphate <=> Acetate. ATP + Acetate <=> ADP + Acetyl phosphate (R00315, EC 2.7.2.1). Catalysed by acetate kinase: ackA (BCTU_118).

The pathway described above: Taurine and hypotaurine metabolism - Buchnera aphidicola (Cinara tujafilina)
KEGG pathway baj00430
Class: Metabolism > Metabolism of other amino acids

Modules complete in this genome
Phosphate acetyltransferase-acetate kinase pathway, acetyl-CoA => acetate (M00579)
